# Arginine Metabolism (SMP0646313)

Organism: [Clostridium] symbiosum ATCC 14940
Category: Metabolite Pathway / Metabolic
Propagated by homology from SMP0000812

## Description
The metabolism of L-arginine starts with the acetylation of L-glutamic acid resulting in a N-acetylglutamic acid while releasing a coenzyme A and a hydrogen ion. N-acetylglutamic acid is then phosphorylated via an ATP driven acetylglutamate kinase which yields a N-acetyl-L-glutamyl 5-phosphate. This compound undergoes a NDPH dependent reduction resulting in N-acetyl-L-glutamate 5-semialdehyde, which then reacts with L-glutamic acid through a acetylornithine aminotransferase / N-succinyldiaminopimelate aminotransferase to produce an N-acetylornithine. Next N-acetylornithine is deacetylated through a acetylornithine deacetylase yielding an ornithine. L-glutamine is used to synthesize carbamoyl phosphate through the interaction of L-glutamine, water, ATP, and hydrogen carbonate. This reaction yields ADP, L-glutamic acid, phosphate, and hydrogen ion. Carbamoyl phosphate and ornithine are used to catalyze the production of citrulline through an ornithine carbamoyltransferase. Citrulline reacts with L-aspartic acid through an ATP dependent enzyme, argininosuccinate synthase to produce pyrophosphate, AMP and argininosuccinic acid. Argininosussinic acid is then lyase to produce L-arginine and fumaric acid. L-arginine can be metabolized into succinic acid by two different sets of reactions: 1. Arginine reacts with succinyl-CoA through a arginine N-succinyltransferase resulting in N2-succinyl-L-arginine while releasing CoA and Hydrogen Ion. N2-succinyl-L-arginine is then dihydrolase to produce a N2-succinyl-L-ornithine through a N-succinylarginine dihydrolase which in turn reacts with oxoglutaric acid through succinylornithine transaminase resulting in L-glutamic acid and N2-succinyl-L-glutamic acid 5-semialdehyde. Next N2-succinyl-L-glutamic acid 5-semialdehyde reacts with a NAD dependent dehydrogenase resulting in N2-succinylglutamate and releases NADH and hydrogen ion. Finally, N2-succinylglutamate reacts with water through a succinylglutamate desuccinylase resulting in L-glutamic acid and a succinic acid. The succinic acid is then incorporated in the TCA cycle 2. Argine reacts with carbon dioxide and a hydrogen ion through a biodegradative arginine decarboxylase, resulting in Agmatine. Agmatine is transformed into putrescine by reacting with water and an agmatinase, and releasing urea. Putrescine can be metabolized by reaction with either l-glutamic acid or oxoglutaric acid. If putrescine reacts with L-glutamic acid, it reacts through an ATP mediated gamma-glutamylputrescine producing a hydrogen ion, ADP, phosphate and gamma-glutamyl-L-putrescine. Gamma-glutamyl-L-putrescine is reduced via interactions with oxygen, water and a gamma-glutamylputrescine oxidoreductase resulting in ammonium, hydrogen peroxide and 4-gamma-glutamylamino butanal. Dehydrogenated through a NADP mediated reaction lead by gamma-glutamyl-gamma-aminobutaryaldehyde dehydrogenase, 4-gamma-glutamylamino butanal is converted into hydrogen ions, NADPH and 4-glutamylamino butanoate. In turn, the latter compound reacts with water through a gamma-glutamyl-gamma-aminobutyrate hydrolase resulting in L-glutamic acid and Gamma aminobutyric acid. On the other hand, if putrescine reacts with oxoglutaric acid through a putrescine aminotransferase, it results in L-glutamic acid, and a 4-aminobutyraldehyde, which continues and reacts with water through a NAD dependent gamma aminobutyraldehyde dehydrogenase resulting in hydrogen ion, NADH and gamma-aminobutyric acid. Gamma Aaminobutyric acid reacts with oxoglutaric acid through 4-aminobutyrate aminotransferase resulting in L-glutamic acid and succinic acid semialdehyde. Succinic acid semialdehyde then reacts with either NADP or NAD to produce succinic acid through succinate-semialdehyde dehydrogenase or aldehyde dehydrogenase-like protein yneI respectively. Succinic acid can then be integrated in the TCA cycle.